AGORA2 Escherichia coli O104 H4 str 11 4632 C1: Vitamin A metabolism
Organism: Escherichia coli O104 H4 str 11 4632 C1
6 reactions and 15 genes.

reaction | equation | compartment | EC | gene rule | PMID
RDH1: Retinol Dehydrogenase (All-Trans) | NAD+ + All-trans-Retinol ⇌ H+ + NADH + All-trans-Retinal | cytosol | 1.1.1.1, 1.1.1.105 | EUKG_RS17845 or WP_001386983.1 or EUKG_RS21665 or WP_000061766.1 or WP_000737352.1 or EUKG_RS19935 or EUKG_RS15525 or EUKG_RS10315 or EUKG_RS28350 or EUKG_RS09035 | -
RADH: Retinal Dehydrogenase | H2O + NAD+ + All-trans-Retinal → 2 H+ + NADH + all-trans-retinoate | cytosol | 1.2.1.36 | EUKG_RS09455 or WP_000138619.1 | -
RETI1: Retinol Isomerase (11-Cis) | All-trans-Retinol ⇌ 11-cis-retinol | cytosol | 5.2.1.7 | WP_001216325.1 | -
HMR_6671: Long-Chain-Alcohol O-Fatty-Acyltransferase | Palmitoyl-CoA (n-C16:0CoA) + 11-cis-retinol ⇌ 11-Cis-Retinyl-Palmitate + CoA | cytosol | 2.3.1.75, 2.3.1.76, 2.3.1.135 | WP_000086722.1 or EUKG_RS04175 | -
RTNLAT: Acyl-CoA:retinol O-acyltransferase | Acyl coenzyme A + All-trans-Retinol ⇌ Retinyl Ester + CoA + H+ | cytosol | - | WP_000086722.1 or EUKG_RS04175 | -
RTNLOR: retinal:NAD+ oxidoreductase | 9-cis-Retinal + H2O + NAD+ ⇌ 9-cis-retinoate + 2 H+ + NADH | cytosol | - | WP_000138619.1 or EUKG_RS09455 | -

Genes: WP_000086722.1, EUKG_RS04175, EUKG_RS09455, WP_000138619.1, EUKG_RS17845, WP_001386983.1, EUKG_RS21665, WP_000061766.1, WP_000737352.1, EUKG_RS19935, EUKG_RS15525, EUKG_RS10315, EUKG_RS28350, EUKG_RS09035, WP_001216325.1